Biosynthesis of secondary metabolites - Vibrio sp. B1Z05
KEGG pathway viq01110
Organism: Vibrio sp. B1Z05 (Prokaryotes > Bacteria > other Gammaproteobacteria > Vibrio)
Projected from a reference pathway through KEGG orthologs, so not all of it need apply to this organism.
Only part of this genome's gene assignments is listed here.
Class: Pathway map

Leucine biosynthesis, 2-oxoisovalerate => 2-oxoisocaproate (module M00432, complete in this genome):
1) 3-Methyl-2-oxobutanoic acid + Acetyl-CoA <=> alpha-Isopropylmalate. alpha-Isopropylmalate + CoA <=> Acetyl-CoA + 3-Methyl-2-oxobutanoic acid + H2O (R01213, EC 2.3.3.13). Catalysed by 2-isopropylmalate synthase: leuA (QV280_01465).
2) alpha-Isopropylmalate <=> (2R,3S)-3-Isopropylmalate. alpha-Isopropylmalate <=> 2-Isopropylmaleate + H2O (R03968, EC 4.2.1.33). Catalysed by 3-isopropylmalate/(R)-2-methylmalate dehydratase small subunit: leuD (QV280_01450). Then: (2R,3S)-3-Isopropylmalate <=> 2-Isopropylmaleate + H2O (R04001, EC 4.2.1.33). Catalysed by 3-isopropylmalate/(R)-2-methylmalate dehydratase small subunit: leuD.
3) (2R,3S)-3-Isopropylmalate => 4-Methyl-2-oxopentanoate. (2R,3S)-3-Isopropylmalate + NAD+ <=> (2S)-2-Isopropyl-3-oxosuccinate + NADH + H+ (R04426, EC 1.1.1.85). Catalysed by 3-isopropylmalate dehydrogenase: leuB (QV280_01460). Then: 4-Methyl-2-oxopentanoate + CO2 <=> (2S)-2-Isopropyl-3-oxosuccinate (R01652). Non-enzymatic.

Cysteine biosynthesis, serine => cysteine (module M00021, complete in this genome):
1) L-Serine <=> O-Acetyl-L-serine. L-Serine + Acetyl-CoA <=> O-Acetyl-L-serine + CoA (R00586, EC 2.3.1.30). Catalysed by serine O-acetyltransferase: cysE (QV280_11720).
2) O-Acetyl-L-serine + Hydrogen sulfide <=> L-Cysteine. O-Acetyl-L-serine + Hydrogen sulfide <=> L-Cysteine + Acetate (R00897, EC 2.5.1.47). Catalysed by cysteine synthase: cysK (QV280_09150).

Histidine biosynthesis, PRPP => histidine (module M00026, partly present):
1) 5-Phospho-alpha-D-ribose 1-diphosphate <=> 1-(5-Phospho-D-ribosyl)-ATP. 1-(5-Phospho-D-ribosyl)-ATP + Diphosphate <=> ATP + 5-Phospho-alpha-D-ribose 1-diphosphate (R01071, EC 2.4.2.17). Catalysed by ATP phosphoribosyltransferase: hisG (QV280_05205).
2) 1-(5-Phospho-D-ribosyl)-ATP <=> Phosphoribosyl-AMP. Reaction R04035.
3) Phosphoribosyl-AMP <=> 5-(5-Phospho-D-ribosylaminoformimino)-1-(5-phosphoribosyl)-imidazole-4-carboxamide. Reaction R04037.
4) 5-(5-Phospho-D-ribosylaminoformimino)-1-(5-phosphoribosyl)-imidazole-4-carboxamide <=> N-(5'-Phospho-D-1'-ribulosylformimino)-5-amino-1-(5''-phospho-D-ribosyl)-4-imidazolecarboxamide. Reaction R04640.
5) N-(5'-Phospho-D-1'-ribulosylformimino)-5-amino-1-(5''-phospho-D-ribosyl)-4-imidazolecarboxamide <=> D-erythro-1-(Imidazol-4-yl)glycerol 3-phosphate. Reaction R04558.
6) D-erythro-1-(Imidazol-4-yl)glycerol 3-phosphate <=> 3-(Imidazol-4-yl)-2-oxopropyl phosphate. D-erythro-1-(Imidazol-4-yl)glycerol 3-phosphate <=> 3-(Imidazol-4-yl)-2-oxopropyl phosphate + H2O (R03457, EC 4.2.1.19). Catalysed by imidazoleglycerol-phosphate dehydratase / histidinol-phosphatase: hisB (QV280_05220).
7) 3-(Imidazol-4-yl)-2-oxopropyl phosphate <=> L-Histidinol phosphate. L-Histidinol phosphate + 2-Oxoglutarate <=> 3-(Imidazol-4-yl)-2-oxopropyl phosphate + L-Glutamate (R03243, EC 2.6.1.9). Catalysed by histidinol-phosphate aminotransferase: hisC (QV280_05215), hisC (QV280_16770).
8) L-Histidinol phosphate <=> L-Histidinol. L-Histidinol phosphate + H2O <=> L-Histidinol + Orthophosphate (R03013, EC 3.1.3.15). Catalysed by imidazoleglycerol-phosphate dehydratase / histidinol-phosphatase: hisB.
9) L-Histidinol <=> L-Histidinal. L-Histidinol + NAD+ <=> L-Histidinal + NADH + H+ (R03012, EC 1.1.1.23). Catalysed by histidinol dehydrogenase: hisD (QV280_05210).
10) L-Histidinal <=> L-Histidine. L-Histidinal + H2O + NAD+ <=> L-Histidine + NADH + H+ (R01163, EC 1.1.1.23). Catalysed by histidinol dehydrogenase: hisD.

Heme biosynthesis, plants and bacteria, glutamate => heme (module M00121, partly present):
1) L-Glutamate <=> L-Glutamyl-tRNA(Glu). tRNA(Glu) + L-Glutamate + ATP <=> L-Glutamyl-tRNA(Glu) + Diphosphate + AMP (R05578, EC 6.1.1.17). Catalysed by glutamyl-tRNA synthetase: gltX (QV280_03390).
2) L-Glutamyl-tRNA(Glu) <=> (S)-4-Amino-5-oxopentanoate. L-Glutamyl-tRNA(Glu) + NADPH + H+ <=> (S)-4-Amino-5-oxopentanoate + tRNA(Glu) + NADP+ (R04109, EC 1.2.1.70). Catalysed by glutamyl-tRNA reductase: hemA (QV280_03265).
3) (S)-4-Amino-5-oxopentanoate <=> 5-Aminolevulinate. Reaction R02272.
4) 5-Aminolevulinate <=> Porphobilinogen. 2 5-Aminolevulinate <=> Porphobilinogen + 2 H2O (R00036, EC 4.2.1.24). Catalysed by porphobilinogen synthase: hemB (QV280_00445).
5) Porphobilinogen <=> Hydroxymethylbilane. Reaction R00084.
6) Hydroxymethylbilane <=> Uroporphyrinogen III. Reaction R03165.
7) Uroporphyrinogen III <=> Coproporphyrinogen III. Uroporphyrinogen III <=> Coproporphyrinogen III + 4 CO2 (R03197, EC 4.1.1.37). Catalysed by uroporphyrinogen decarboxylase: hemE (QV280_12130).
8) Coproporphyrinogen III <=> Protoporphyrinogen IX. Coproporphyrinogen III + Oxygen <=> Protoporphyrinogen IX + 2 CO2 + 2 H2O (R03220, EC 1.3.3.3). Catalysed by coproporphyrinogen III oxidase: hemF (QV280_12705).
9) Protoporphyrinogen IX => Protoporphyrin. Reaction R03222 or R09489 or R12605.
10) Protoporphyrin <=> Heme. Reaction R00310.

Threonine biosynthesis, aspartate => homoserine => threonine (module M00018, partly present):
1) L-Aspartate <=> 4-Phospho-L-aspartate. ATP + L-Aspartate <=> ADP + 4-Phospho-L-aspartate (R00480, EC 2.7.2.4). Catalysed by bifunctional aspartokinase / homoserine dehydrogenase 1: thrA (QV280_02085).
2) 4-Phospho-L-aspartate <=> L-Aspartate 4-semialdehyde. Reaction R02291.
3) L-Aspartate 4-semialdehyde <=> L-Homoserine. L-Homoserine + NAD+ <=> L-Aspartate 4-semialdehyde + NADH + H+ (R01773, EC 1.1.1.3). Catalysed by bifunctional aspartokinase / homoserine dehydrogenase 1: thrA. Alternatively: L-Homoserine + NADP+ <=> L-Aspartate 4-semialdehyde + NADPH + H+ (R01775, EC 1.1.1.3). Catalysed by bifunctional aspartokinase / homoserine dehydrogenase 1: thrA.
4) L-Homoserine <=> O-Phospho-L-homoserine. Reaction R01771.
5) O-Phospho-L-homoserine <=> L-Threonine. O-Phospho-L-homoserine + H2O <=> L-Threonine + Orthophosphate (R01466, EC 4.2.3.1). Catalysed by threonine synthase: thrC (QV280_02095).

Ornithine-ammonia cycle (module M00978, partly present):
1) Ammonia <=> L-Glutamine. ATP + L-Glutamate + Ammonia <=> ADP + Orthophosphate + L-Glutamine (R00253, EC 6.3.1.2). Catalysed by glutamine synthetase: glnA (QV280_00510).
2) L-Glutamine <=> Carbamoyl phosphate. 2 ATP + L-Glutamine + HCO3- + H2O <=> 2 ADP + Orthophosphate + L-Glutamate + Carbamoyl phosphate (R00575, EC 6.3.5.5). Catalysed by carbamoyl-phosphate synthase large subunit: carB (QV280_02015); carbamoyl-phosphate synthase small subunit: carA (QV280_02010).
3) Carbamoyl phosphate <=> L-Citrulline. Carbamoyl phosphate + L-Ornithine <=> Orthophosphate + L-Citrulline (R01398, EC 2.1.3.3). Catalysed by ornithine carbamoyltransferase: argF (QV280_11140).
4) L-Citrulline <=> N-(L-Arginino)succinate. Reaction R01954.
5) N-(L-Arginino)succinate <=> L-Arginine. Reaction R01086.
6) L-Arginine <=> CO2 + Ammonia. Reaction R13308.

Further reactions:
3-Oxo-OPC8-CoA <=> OPC6-CoA. OPC6-CoA + Acetyl-CoA <=> CoA + 3-Oxo-OPC8-CoA (R07891, EC 2.3.1.16). Catalysed by acetyl-CoA acyltransferase: fadA (QV280_00065), fadI (QV280_08225).
3-Oxo-OPC6-CoA <=> OPC4-CoA. OPC4-CoA + Acetyl-CoA <=> CoA + 3-Oxo-OPC6-CoA (R07895, EC 2.3.1.16). Catalysed by acetyl-CoA acyltransferase: fadA, fadI.
3-Oxo-OPC4-CoA <=> (+)-7-Isojasmonic acid CoA. (+)-7-Isojasmonic acid CoA + Acetyl-CoA <=> CoA + 3-Oxo-OPC4-CoA (R07899, EC 2.3.1.16). Catalysed by acetyl-CoA acyltransferase: fadA, fadI.
Acetyl-CoA <=> Acetoacetyl-CoA. 2 Acetyl-CoA <=> CoA + Acetoacetyl-CoA (R00238, EC 2.3.1.16). Catalysed by acetyl-CoA acyltransferase: fadA, fadI.
Pyruvate <=> (S)-2-Acetolactate. (S)-2-Acetolactate + CO2 <=> 2 Pyruvate (R00226, EC 2.2.1.6). Catalysed by acetolactate synthase I/III small subunit: ilvN (QV280_01505).
(S)-2-Acetolactate <=> 3-Hydroxy-3-methyl-2-oxobutanoic acid (R05071, EC 1.1.1.86). Catalysed by ketol-acid reductoisomerase: ilvC (QV280_12460).
3-Hydroxy-3-methyl-2-oxobutanoic acid <=> (R)-2,3-Dihydroxy-3-methylbutanoate. (R)-2,3-Dihydroxy-3-methylbutanoate + NADP+ <=> 3-Hydroxy-3-methyl-2-oxobutanoic acid + NADPH + H+ (R04440, EC 1.1.1.86). Catalysed by ketol-acid reductoisomerase: ilvC.
2-Oxobutanoate <=> (S)-2-Aceto-2-hydroxybutanoate. Pyruvate + 2-Oxobutanoate <=> (S)-2-Aceto-2-hydroxybutanoate + CO2 (R08648, EC 2.2.1.6). Catalysed by acetolactate synthase I/III small subunit: ilvN.
(S)-2-Aceto-2-hydroxybutanoate <=> (R)-3-Hydroxy-3-methyl-2-oxopentanoate (R05069, EC 1.1.1.86). Catalysed by ketol-acid reductoisomerase: ilvC.
(R)-3-Hydroxy-3-methyl-2-oxopentanoate <=> (R)-2,3-Dihydroxy-3-methylpentanoate. (R)-2,3-Dihydroxy-3-methylpentanoate + NADP+ <=> (R)-3-Hydroxy-3-methyl-2-oxopentanoate + NADPH + H+ (R05068, EC 1.1.1.86). Catalysed by ketol-acid reductoisomerase: ilvC.
Glycine <=> L-Serine. 5,10-Methylenetetrahydrofolate + Glycine + H2O <=> Tetrahydrofolate + L-Serine (R00945, EC 2.1.2.1). Catalysed by glycine hydroxymethyltransferase: glyA (QV280_03045).
Glycine <=> Ammonia. Glycine + Tetrahydrofolate + NAD+ <=> 5,10-Methylenetetrahydrofolate + Ammonia + CO2 + NADH + H+ (R01221, EC 1.4.1.27). Catalysed by dihydrolipoyl dehydrogenase: lpdA (QV280_10345); glycine cleavage system T protein (aminomethyltransferase): gcvT (QV280_16595); glycine cleavage system H protein: gcvH (QV280_16605).
GTP <=> 2,5-Diamino-6-(5-phospho-D-ribosylamino)pyrimidin-4(3H)-one. GTP + 4 H2O <=> Formate + 2,5-Diamino-6-(5-phospho-D-ribosylamino)pyrimidin-4(3H)-one + 2 Orthophosphate (R00425, EC 3.5.4.25). Catalysed by 3,4-dihydroxy 2-butanone 4-phosphate synthase / GTP cyclohydrolase II: ribBA (QV280_09585).
D-Ribulose 5-phosphate <=> L-3,4-Dihydroxybutan-2-one 4-phosphate. D-Ribulose 5-phosphate <=> L-3,4-Dihydroxybutan-2-one 4-phosphate + Formate (R07281, EC 4.1.99.12). Catalysed by 3,4-dihydroxy 2-butanone 4-phosphate synthase / GTP cyclohydrolase II: ribBA.
5-Amino-6-(1-D-ribitylamino)uracil + L-3,4-Dihydroxybutan-2-one 4-phosphate <=> 6,7-Dimethyl-8-(D-ribityl)lumazine. 5-Amino-6-(1-D-ribitylamino)uracil + L-3,4-Dihydroxybutan-2-one 4-phosphate <=> 6,7-Dimethyl-8-(D-ribityl)lumazine + 2 H2O + Orthophosphate (R04457, EC 2.5.1.78). Catalysed by 6,7-dimethyl-8-ribityllumazine synthase: ribE (QV280_09580).
2-C-Methyl-D-erythritol 2,4-cyclodiphosphate <=> 1-Hydroxy-2-methyl-2-butenyl 4-diphosphate. 2-C-Methyl-D-erythritol 2,4-cyclodiphosphate + 2 Reduced ferredoxin <=> 1-Hydroxy-2-methyl-2-butenyl 4-diphosphate + H2O + 2 Oxidized ferredoxin (R08689, EC 1.17.7.1). Catalysed by (E)-4-hydroxy-3-methylbut-2-enyl-diphosphate synthase: ispG (QV280_10020).
2-C-Methyl-D-erythritol 2,4-cyclodiphosphate <=> 1-Hydroxy-2-methyl-2-butenyl 4-diphosphate. 1-Hydroxy-2-methyl-2-butenyl 4-diphosphate + H2O + Oxidized flavodoxin <=> 2-C-Methyl-D-erythritol 2,4-cyclodiphosphate + Reduced flavodoxin (R10859, EC 1.17.7.3). Catalysed by (E)-4-hydroxy-3-methylbut-2-enyl-diphosphate synthase: ispG.
L-Methionine <=> S-Adenosyl-L-methionine. Orthophosphate + Diphosphate + S-Adenosyl-L-methionine <=> ATP + L-Methionine + H2O (R00177, EC 2.5.1.6). Catalysed by S-adenosylmethionine synthetase: metK (QV280_10805).
(2S,4S)-4-Hydroxy-2,3,4,5-tetrahydrodipicolinate <=> 2,3,4,5-Tetrahydrodipicolinate. 2,3,4,5-Tetrahydrodipicolinate + NAD+ + H2O <=> (2S,4S)-4-Hydroxy-2,3,4,5-tetrahydrodipicolinate + NADH + H+ (R04198, EC 1.17.1.8). Catalysed by 4-hydroxy-tetrahydrodipicolinate reductase: dapB (QV280_02005).
(2S,4S)-4-Hydroxy-2,3,4,5-tetrahydrodipicolinate <=> 2,3,4,5-Tetrahydrodipicolinate. 2,3,4,5-Tetrahydrodipicolinate + NADP+ + H2O <=> (2S,4S)-4-Hydroxy-2,3,4,5-tetrahydrodipicolinate + NADPH + H+ (R04199, EC 1.17.1.8). Catalysed by 4-hydroxy-tetrahydrodipicolinate reductase: dapB.
LL-2,6-Diaminoheptanedioate <=> meso-2,6-Diaminoheptanedioate (R02735, EC 5.1.1.7). Catalysed by diaminopimelate epimerase: dapF (QV280_00210).
2-Dehydro-3-deoxy-D-arabino-heptonate 7-phosphate <=> 3-Dehydroquinate. 2-Dehydro-3-deoxy-D-arabino-heptonate 7-phosphate <=> 3-Dehydroquinate + Orthophosphate (R03083, EC 4.2.3.4). Catalysed by 3-dehydroquinate synthase: aroB (QV280_00925).
Shikimate <=> Shikimate 3-phosphate. ATP + Shikimate <=> ADP + Shikimate 3-phosphate (R02412, EC 2.7.1.71). Catalysed by shikimate kinase: aroK (QV280_00920).
Shikimate 3-phosphate <=> 5-O-(1-Carboxyvinyl)-3-phosphoshikimate. Phosphoenolpyruvate + Shikimate 3-phosphate <=> Orthophosphate + 5-O-(1-Carboxyvinyl)-3-phosphoshikimate (R03460, EC 2.5.1.19). Catalysed by 3-phosphoshikimate 1-carboxyvinyltransferase: aroA (QV280_05170).
Citrate <=> cis-Aconitate. Citrate <=> cis-Aconitate + H2O (R01325, EC 4.2.1.3). Catalysed by aconitate hydratase 2 / 2-methylisocitrate dehydratase: acnB (QV280_10255).
cis-Aconitate <=> Isocitrate. Isocitrate <=> cis-Aconitate + H2O (R01900, EC 4.2.1.3). Catalysed by aconitate hydratase 2 / 2-methylisocitrate dehydratase: acnB.
(S)-Malate <=> Oxaloacetate. (S)-Malate + NAD+ <=> Oxaloacetate + NADH + H+ (R00342, EC 1.1.1.37). Catalysed by malate dehydrogenase: mdh (QV280_01360).
3-Methyl-2-oxobutanoic acid <=> 2-Dehydropantoate. 5,10-Methylenetetrahydrofolate + 3-Methyl-2-oxobutanoic acid + H2O <=> Tetrahydrofolate + 2-Dehydropantoate (R01226, EC 2.1.2.11). Catalysed by 3-methyl-2-oxobutanoate hydroxymethyltransferase: panB (QV280_10300).
Phenylpyruvate <=> L-Phenylalanine. L-Phenylalanine + 2-Oxoglutarate <=> Phenylpyruvate + L-Glutamate (R00694, EC 2.6.1.9). Catalysed by histidinol-phosphate aminotransferase: hisC.
L-Glutamate + L-Cysteine => gamma-L-Glutamyl-L-cysteine. ATP + L-Glutamate + L-Cysteine <=> ADP + Orthophosphate + gamma-L-Glutamyl-L-cysteine (R00894, EC 6.3.2.2). Catalysed by glutamate---cysteine ligase: gshA (QV280_10450).
Acyl-carrier protein + Malonyl-CoA <=> Malonyl-[acyl-carrier protein]. Malonyl-CoA + Acyl-carrier protein <=> CoA + Malonyl-[acyl-carrier protein] (R01626, EC 2.3.1.39). Catalysed by [acyl-carrier-protein] S-malonyltransferase: fabD (QV280_08530).
Acetyl-CoA <=> Malonyl-CoA. ATP + Acetyl-CoA + HCO3- <=> ADP + Orthophosphate + Malonyl-CoA (R00742, EC 6.4.1.2). Catalysed by acetyl-CoA carboxylase, biotin carboxylase subunit: accC (QV280_11885); acetyl-CoA carboxylase carboxyl transferase subunit beta: accD (QV280_08130); acetyl-CoA carboxylase biotin carboxyl carrier protein: accB (QV280_11880).
Acetate <=> Acetyl-CoA. ATP + Acetate + CoA <=> AMP + Diphosphate + Acetyl-CoA (R00235, EC 6.2.1.1). Catalysed by acetyl-CoA synthetase: acs (QV280_11870).
Propanoyl-CoA + Acetyl-CoA <=> 2-Methylacetoacetyl-CoA. Propanoyl-CoA + Acetyl-CoA <=> CoA + 2-Methylacetoacetyl-CoA (R00927, EC 2.3.1.16). Catalysed by acetyl-CoA acyltransferase: fadA, fadI.
Malonyl-CoA <=> Dodecanoyl-[acyl-carrier protein]. Malonyl-CoA + Acetyl-CoA <=> Dodecanoyl-[acyl-carrier protein] (R11671). Catalysed by [acyl-carrier-protein] S-malonyltransferase: fabD.
Oxaloacetate <=> Phosphoenolpyruvate. ATP + Oxaloacetate <=> ADP + Phosphoenolpyruvate + CO2 (R00341, EC 4.1.1.49). Catalysed by phosphoenolpyruvate carboxykinase (ATP): pckA (QV280_00560).
Pyruvate <=> Phosphoenolpyruvate. ATP + Pyruvate <=> ADP + Phosphoenolpyruvate (R00200, EC 2.7.1.40). Catalysed by pyruvate kinase: pykF (QV280_01510).
Pyruvate <=> Acetyl-CoA. Pyruvate + CoA + NAD+ <=> Acetyl-CoA + CO2 + NADH + H+ (R00209, EC 1.2.1.104). Catalysed by pyruvate dehydrogenase E1 component: aceE (QV280_10355); dihydrolipoyl dehydrogenase: lpdA; pyruvate dehydrogenase E2 component (dihydrolipoyllysine-residue acetyltransferase): aceF (QV280_10350).
L-Tyrosine <=> 3-(4-Hydroxyphenyl)pyruvate. L-Tyrosine + 2-Oxoglutarate <=> 3-(4-Hydroxyphenyl)pyruvate + L-Glutamate (R00734, EC 2.6.1.9). Catalysed by histidinol-phosphate aminotransferase: hisC.
2-Oxoglutarate <=> Succinyl-CoA. 2-Oxoglutarate + CoA + NAD+ <=> Succinyl-CoA + CO2 + NADH + H+ (R08549, EC 1.2.1.105). Catalysed by 2-oxoglutarate dehydrogenase E1 component: sucA (QV280_08945); dihydrolipoyl dehydrogenase: lpdA; 2-oxoglutarate dehydrogenase E2 component (dihydrolipoamide succinyltransferase): odhB (QV280_08940).
L-Glutamate <=> 2-Oxoglutarate. 2 L-Glutamate + NADP+ <=> L-Glutamine + 2-Oxoglutarate + NADPH + H+ (R00114, EC 1.4.1.13). Catalysed by glutamate synthase (NADPH) large chain: gltB (QV280_02055); glutamate synthase (NADPH) small chain: QV280_02050.
N-Acetyl-L-glutamate <=> N-Acetyl-L-glutamate 5-phosphate. ATP + N-Acetyl-L-glutamate <=> ADP + N-Acetyl-L-glutamate 5-phosphate (R02649, EC 2.7.2.8). Catalysed by acetylglutamate kinase: argB (QV280_00870).
Uroporphyrinogen I <=> Coproporphyrinogen I. Uroporphyrinogen I <=> Coproporphyrinogen I + 4 CO2 (R04972, EC 4.1.1.37). Catalysed by uroporphyrinogen decarboxylase: hemE.
L-Serine <=> Pyruvate. L-Serine <=> Pyruvate + Ammonia (R00220, EC 4.3.1.19). Catalysed by threonine dehydratase: ilvA (QV280_12815).
2-Phospho-D-glycerate <=> 3-Phospho-D-glycerate (R01518, EC 5.4.2.12). Catalysed by 2,3-bisphosphoglycerate-independent phosphoglycerate mutase: gpmM (QV280_11740).
Ammonia <=> L-Glutamine. L-Glutamine + H2O <=> L-Glutamate + Ammonia (R00256, EC 3.5.1.2, 6.3.5.5). Catalysed by glutaminase: glsB (QV280_10890); carbamoyl-phosphate synthase large subunit: carB; carbamoyl-phosphate synthase small subunit: carA.
L-Proline <=> (S)-1-Pyrroline-5-carboxylate. L-Proline + Quinone <=> (S)-1-Pyrroline-5-carboxylate + Hydroquinone (R01253, EC 1.5.5.2). Catalysed by RHH-type transcriptional regulator, proline utilization regulon repressor / proline dehydrogenase / delta 1-pyrroline-5-carboxylate dehydrogenase: putA (QV280_17185).
Phosphatidylserine <=> Phosphatidylethanolamine. Phosphatidylserine <=> Phosphatidylethanolamine + CO2 (R02055, EC 4.1.1.65). Catalysed by phosphatidylserine decarboxylase: asd (QV280_11610).
ADP <=> ATP. ATP + NDP <=> ADP + Nucleoside triphosphate (R00331, EC 2.7.4.6). Catalysed by nucleoside-diphosphate kinase: ndk (QV280_10040).
sn-Glycerol 3-phosphate <=> Glycerone phosphate. sn-Glycerol 3-phosphate + NAD+ <=> Glycerone phosphate + NADH + H+ (R00842, EC 1.1.1.94). Catalysed by glycerol-3-phosphate dehydrogenase (NAD(P)+): gpsA (QV280_11725).
sn-Glycerol 3-phosphate <=> Glycerone phosphate. sn-Glycerol 3-phosphate + NADP+ <=> Glycerone phosphate + NADPH + H+ (R00844, EC 1.1.1.94). Catalysed by glycerol-3-phosphate dehydrogenase (NAD(P)+): gpsA.
D-Fructose 6-phosphate <=> D-Fructose 1,6-bisphosphate. ATP + D-Fructose 6-phosphate <=> ADP + D-Fructose 1,6-bisphosphate (R00756, EC 2.7.1.11). Catalysed by 6-phosphofructokinase 1: pfkA (QV280_11775).
D-Glyceraldehyde 3-phosphate <=> Glycerone phosphate (R01015, EC 5.3.1.1). Catalysed by triosephosphate isomerase (TIM): tpiA (QV280_11770).
D-Glyceraldehyde 3-phosphate <=> 3-Phospho-D-glyceroyl phosphate. D-Glyceraldehyde 3-phosphate + Orthophosphate + NAD+ <=> 3-Phospho-D-glyceroyl phosphate + NADH + H+ (R01061, EC 1.2.1.12). Catalysed by glyceraldehyde 3-phosphate dehydrogenase (phosphorylating): gap (QV280_08025).
D-Glyceraldehyde 3-phosphate + D-Fructose 6-phosphate <=> D-Erythrose 4-phosphate + D-Xylulose 5-phosphate. D-Fructose 6-phosphate + D-Glyceraldehyde 3-phosphate <=> D-Erythrose 4-phosphate + D-Xylulose 5-phosphate (R01067, EC 2.2.1.1). Catalysed by transketolase: tkt (QV280_10800).
D-Glyceraldehyde 3-phosphate + Sedoheptulose 7-phosphate <=> D-Xylulose 5-phosphate + D-Ribose 5-phosphate. Sedoheptulose 7-phosphate + D-Glyceraldehyde 3-phosphate <=> D-Ribose 5-phosphate + D-Xylulose 5-phosphate (R01641, EC 2.2.1.1). Catalysed by transketolase: tkt.
D-Ribose 5-phosphate <=> D-Ribulose 5-phosphate (R01056, EC 5.3.1.6). Catalysed by ribose 5-phosphate isomerase A: rpiA (QV280_10745).
D-Glyceraldehyde 3-phosphate + Sedoheptulose 7-phosphate <=> D-Erythrose 4-phosphate + D-Fructose 6-phosphate. Sedoheptulose 7-phosphate + D-Glyceraldehyde 3-phosphate <=> D-Erythrose 4-phosphate + D-Fructose 6-phosphate (R08575, EC 2.2.1.2). Catalysed by transaldolase: tal (QV280_03665).
D-Fructose 6-phosphate <=> D-Fructose 1,6-bisphosphate. D-Fructose 1,6-bisphosphate + H2O <=> D-Fructose 6-phosphate + Orthophosphate (R00762, EC 3.1.3.11). Catalysed by fructose-1,6-bisphosphatase II: glpX (QV280_11755).
2-Oxoadipate <=> Glutaryl-CoA. 2-Oxoadipate + CoA + NAD+ <=> Glutaryl-CoA + CO2 + NADH + H+ (R01933, EC 1.2.1.-). Catalysed by dihydrolipoyl dehydrogenase: lpdA; 2-oxoglutarate dehydrogenase E2 component (dihydrolipoamide succinyltransferase): odhB.
D-Glucose 1-phosphate <=> alpha-D-Glucose 6-phosphate (R00959, EC 5.4.2.2). Catalysed by phosphoglucomutase: pgm (QV280_08985).
alpha-D-Glucose 6-phosphate <=> beta-D-Glucose 6-phosphate (R02739, EC 5.3.1.9). Catalysed by glucose-6-phosphate isomerase: pgi (QV280_11435).
beta-D-Glucose 6-phosphate <=> D-Glucono-1,5-lactone 6-phosphate. beta-D-Glucose 6-phosphate + NADP+ <=> D-Glucono-1,5-lactone 6-phosphate + NADPH + H+ (R02736, EC 1.1.1.363, 1.1.1.49). Catalysed by glucose-6-phosphate 1-dehydrogenase: zwf (QV280_15355).
6-Phospho-D-gluconate <=> D-Ribulose 5-phosphate. 6-Phospho-D-gluconate + NADP+ <=> D-Ribulose 5-phosphate + CO2 + NADPH + H+ (R01528, EC 1.1.1.44). Catalysed by 6-phosphogluconate dehydrogenase: gnd (QV280_15345).
6-Phospho-D-gluconate <=> D-Ribulose 5-phosphate. 6-Phospho-D-gluconate + NAD+ <=> D-Ribulose 5-phosphate + CO2 + NADH + H+ (R10221, EC 1.1.1.343). Catalysed by 6-phosphogluconate dehydrogenase: gnd.
beta-D-Glucose 6-phosphate <=> D-Glucono-1,5-lactone 6-phosphate. beta-D-Glucose 6-phosphate + NAD+ <=> D-Glucono-1,5-lactone 6-phosphate + NADH + H+ (R10907, EC 1.1.1.363). Catalysed by glucose-6-phosphate 1-dehydrogenase: zwf.
alpha-D-Glucose 6-phosphate <=> beta-D-Fructose 6-phosphate (R02740, EC 5.3.1.9). Catalysed by glucose-6-phosphate isomerase: pgi.
alpha-D-Glucose 6-phosphate <=> D-Fructose 6-phosphate (R13199, EC 5.3.1.9). Catalysed by glucose-6-phosphate isomerase: pgi.
D-Glucose 1-phosphate <=> D-Glucose 6-phosphate (R08639, EC 5.4.2.2). Catalysed by phosphoglucomutase: pgm.
D-Glucose 6-phosphate <=> D-Fructose 6-phosphate (R00771, EC 5.3.1.9). Catalysed by glucose-6-phosphate isomerase: pgi.
1D-myo-Inositol 3-phosphate <=> myo-Inositol. 1D-myo-Inositol 3-phosphate + H2O <=> myo-Inositol + Orthophosphate (R01187, EC 3.1.3.25). Catalysed by myo-inositol-1(or 4)-monophosphatase: suhB (QV280_10095).
Starch <=> D-Glucose 1-phosphate. Starch + Orthophosphate <=> Amylose + D-Glucose 1-phosphate (R02111, EC 2.4.1.1). Catalysed by 4-alpha-glucanotransferase: malQ (QV280_13930).
Succinate <=> Succinyl-CoA. ATP + Succinate + CoA <=> ADP + Orthophosphate + Succinyl-CoA (R00405, EC 6.2.1.5). Catalysed by succinyl-CoA synthetase alpha subunit: sucD (QV280_08930); succinyl-CoA synthetase beta subunit: sucC (QV280_08935).
Succinate <=> Fumarate. Quinone + Succinate <=> Hydroquinone + Fumarate (R02164, EC 1.3.5.1). Catalysed by succinate dehydrogenase flavoprotein subunit: sdhA (QV280_08955); succinate dehydrogenase flavoprotein subunit: frdA (QV280_11650); succinate dehydrogenase subunit C: frdC (QV280_11660).
L-Threonine <=> 2-Oxobutanoate. L-Threonine <=> 2-Oxobutanoate + Ammonia (R00996, EC 4.3.1.19). Catalysed by threonine dehydratase: ilvA.
Aminofructose 6-phosphate <=> Iminoerythrose 4-phosphate. Aminofructose 6-phosphate + D-Ribose 5-phosphate <=> Iminoerythrose 4-phosphate + Sedoheptulose 7-phosphate (R06590, EC 2.2.1.1). Catalysed by transketolase: tkt.
IMP <=> 1-(5'-Phosphoribosyl)-5-formamido-4-imidazolecarboxamide. IMP + H2O <=> 1-(5'-Phosphoribosyl)-5-formamido-4-imidazolecarboxamide (R01127, EC 3.5.4.10). Catalysed by phosphoribosylaminoimidazolecarboxamide formyltransferase / IMP cyclohydrolase: purH (QV280_11985).
Xanthosine 5'-phosphate <=> Xanthine. Xanthosine 5'-phosphate + Diphosphate <=> Xanthine + 5-Phospho-alpha-D-ribose 1-diphosphate (R02142, EC 2.4.2.22, 2.4.2.8). Catalysed by hypoxanthine phosphoribosyltransferase: hpt (QV280_10340); xanthine phosphoribosyltransferase: gpt (QV280_09625).
Xanthosine <=> Xanthine. Xanthosine + Orthophosphate <=> Xanthine + alpha-D-Ribose 1-phosphate (R02297, EC 2.4.2.1). Catalysed by purine-nucleoside phosphorylase: deoD (QV280_02675).
L-Asparagine <=> L-Aspartate. L-Asparagine + H2O <=> L-Aspartate + Ammonia (R00485, EC 3.5.1.1). Catalysed by L-asparaginase: ansA (QV280_08010).
Sulfate <=> Adenylyl sulfate. ATP + Sulfate <=> Diphosphate + Adenylyl sulfate (R00529, EC 2.7.7.4). Catalysed by sulfate adenylyltransferase subunit 2: cysD (QV280_16305).
L-Asparagine <=> L-Aspartate. ATP + L-Aspartate + L-Glutamine + H2O <=> AMP + Diphosphate + L-Asparagine + L-Glutamate (R00578, EC 6.3.5.4). Catalysed by asparagine synthase (glutamine-hydrolysing): asnB (QV280_09055).
Ethanol <=> Acetaldehyde. Ethanol + NAD+ <=> Acetaldehyde + NADH + H+ (R00754, EC 1.1.1.1). Catalysed by acetaldehyde dehydrogenase / alcohol dehydrogenase: adhE (QV280_04070).
5-Phosphoribosylamine <=> 5-Phospho-alpha-D-ribose 1-diphosphate. 5-Phosphoribosylamine + Diphosphate + L-Glutamate <=> L-Glutamine + 5-Phospho-alpha-D-ribose 1-diphosphate + H2O (R01072, EC 2.4.2.14). Catalysed by amidophosphoribosyltransferase: purF (QV280_08110).
5'-Phosphoribosyl-N-formylglycinamide <=> 2-(Formamido)-N1-(5'-phosphoribosyl)acetamidine. ATP + 5'-Phosphoribosyl-N-formylglycinamide + L-Glutamine + H2O <=> ADP + Orthophosphate + 2-(Formamido)-N1-(5'-phosphoribosyl)acetamidine + L-Glutamate (R04463, EC 6.3.5.3). Catalysed by phosphoribosylformylglycinamidine synthase: purL (QV280_09645).
2-(Formamido)-N1-(5'-phosphoribosyl)acetamidine <=> Aminoimidazole ribotide. ATP + 2-(Formamido)-N1-(5'-phosphoribosyl)acetamidine <=> ADP + Orthophosphate + Aminoimidazole ribotide (R04208, EC 6.3.3.1). Catalysed by phosphoribosylformylglycinamidine cyclo-ligase: purM (QV280_09280).
1-(5'-Phosphoribosyl)-5-amino-4-(N-succinocarboxamide)-imidazole <=> 1-(5'-Phosphoribosyl)-5-amino-4-imidazolecarboxamide. 1-(5'-Phosphoribosyl)-5-amino-4-(N-succinocarboxamide)-imidazole <=> Fumarate + 1-(5'-Phosphoribosyl)-5-amino-4-imidazolecarboxamide (R04559, EC 4.3.2.2). Catalysed by adenylosuccinate lyase: purB (QV280_05085).
1-(5'-Phosphoribosyl)-5-amino-4-imidazolecarboxamide <=> 1-(5'-Phosphoribosyl)-5-formamido-4-imidazolecarboxamide. 10-Formyltetrahydrofolate + 1-(5'-Phosphoribosyl)-5-amino-4-imidazolecarboxamide <=> Tetrahydrofolate + 1-(5'-Phosphoribosyl)-5-formamido-4-imidazolecarboxamide (R04560, EC 2.1.2.3). Catalysed by phosphoribosylaminoimidazolecarboxamide formyltransferase / IMP cyclohydrolase: purH.
UDP-glucose <=> D-Glucose 1-phosphate. UTP + D-Glucose 1-phosphate <=> Diphosphate + UDP-glucose (R00289, EC 2.7.7.9). Catalysed by UTP--glucose-1-phosphate uridylyltransferase: galU (QV280_11285), galU (QV280_13825).
Enzyme N6-(dihydrolipoyl)lysine + NAD+ <=> Enzyme N6-(lipoyl)lysine + NADH + H+ (R07618, EC 1.8.1.4). Catalysed by dihydrolipoyl dehydrogenase: lpdA.

Modules complete in this genome:
Cysteine biosynthesis, serine => cysteine (M00021)
Leucine biosynthesis, 2-oxoisovalerate => 2-oxoisocaproate (M00432)
